One subsystem of iCW773_gpr (tibbdc/ecCGL1), a genome-scale metabolic model of Corynebacterium glutamicum ATCC 13032: 106 reactions and 38 genes.
The model file names no subsystems; reactions are grouped by the subsystem or pathway that their identifiers have in BiGG, VMH, KEGG or MetaCyc, so a group may be only a fragment of its pathway.

- Acetoacetyl-ACP + H+ + Nicotinamide adenine dinucleotide phosphate - reduced ⇌ (3R)-3-Hydroxyacyl-[acyl-carrier protein] + Nicotinamide adenine dinucleotide phosphate in the cytosol. 3-oxoacyl-[acyl-carrier-protein] reductase (n-C4:0) (EC 1.1.1.100), encoded by cg0344 and cg0852.
- (3R)-3-Hydroxyacyl-[acyl-carrier protein] → But-2-enoyl-[acyl-carrier protein] + H2O in the cytosol. 3-hydroxyacyl-[acyl-carrier-protein] dehydratase (n-C4:0) (EC 4.2.1.58), encoded by cg0347.
- But-2-enoyl-[acyl-carrier protein] + H+ + Nicotinamide adenine dinucleotide - reduced → Butyryl-ACP (n-C4:0ACP) + Nicotinamide adenine dinucleotide in the cytosol. enoyl-[acyl-carrier-protein] reductase (NADH) (n-C4:0) (EC 1.3.1.9), encoded by cg0825.
- Butyryl-ACP (n-C4:0ACP) + H+ + Malonyl-[acyl-carrier protein] → 3-Oxohexanoyl-[acyl-carrier protein] + acyl carrier protein + CO2 in the cytosol. 3-oxoacyl-[acyl-carrier-protein] synthase (n-C6:0) (EC 2.3.1.41), encoded by acpS [cg2738] or cg2969 or cg3179.
- 3-Oxohexanoyl-[acyl-carrier protein] + H+ + Nicotinamide adenine dinucleotide phosphate - reduced ⇌ (R)-3-Hydroxyhexanoyl-[acyl-carrier protein] + Nicotinamide adenine dinucleotide phosphate in the cytosol. 3-oxoacyl-[acyl-carrier-protein] reductase (n-C6:0) (EC 1.1.1.100), encoded by cg0344 and cg0852.
- (R)-3-Hydroxyhexanoyl-[acyl-carrier protein] → H2O + trans-Hex-2-enoyl-[acyl-carrier protein] in the cytosol. 3-hydroxyacyl-[acyl-carrier-protein] dehydratase (n-C6:0) (EC 2.3.1.85), encoded by cg0347.
- H+ + Nicotinamide adenine dinucleotide - reduced + trans-Hex-2-enoyl-[acyl-carrier protein] → Hexanoyl-ACP (n-C6:0ACP) + Nicotinamide adenine dinucleotide in the cytosol. enoyl-[acyl-carrier-protein] reductase (NADH) (n-C6:0) (EC 1.3.1.9), encoded by cg0825.
- H+ + Hexanoyl-ACP (n-C6:0ACP) + Malonyl-[acyl-carrier protein] → 3-Oxooctanoyl-[acyl-carrier protein] + acyl carrier protein + CO2 in the cytosol. 3-oxoacyl-[acyl-carrier-protein] synthase (n-C8:0) (EC 2.3.1.86), encoded by acpS [cg2738] or cg2969 or cg3179.
- 3-Oxooctanoyl-[acyl-carrier protein] + H+ + Nicotinamide adenine dinucleotide phosphate - reduced ⇌ (R)-3-Hydroxyoctanoyl-[acyl-carrier protein] + Nicotinamide adenine dinucleotide phosphate in the cytosol. 3-oxoacyl-[acyl-carrier-protein] reductase (n-C8:0) (EC 1.1.1.100), encoded by cg0344 and cg0852.
- (R)-3-Hydroxyoctanoyl-[acyl-carrier protein] → H2O + trans-Oct-2-enoyl-[acyl-carrier protein] in the cytosol. 3-hydroxyacyl-[acyl-carrier-protein] dehydratase (n-C8:0) (EC 2.3.1.85), encoded by cg0347.
- H+ + Nicotinamide adenine dinucleotide - reduced + trans-Oct-2-enoyl-[acyl-carrier protein] → Nicotinamide adenine dinucleotide + Octanoyl-ACP (n-C8:0ACP) in the cytosol. enoyl-[acyl-carrier-protein] reductase (NADH) (n-C8:0) (EC 1.3.1.9), encoded by cg0825.
- H+ + Malonyl-[acyl-carrier protein] + Octanoyl-ACP (n-C8:0ACP) → 3-Oxodecanoyl-[acyl-carrier protein] + acyl carrier protein + CO2 in the cytosol. 3-oxoacyl-[acyl-carrier-protein] synthase (n-C10:0) (EC 2.3.1.41), encoded by acpS [cg2738] or cg2969 or cg3179.
- 3-Oxodecanoyl-[acyl-carrier protein] + H+ + Nicotinamide adenine dinucleotide phosphate - reduced ⇌ (R)-3-Hydroxydecanoyl-[acyl-carrier protein] + Nicotinamide adenine dinucleotide phosphate in the cytosol. 3-oxoacyl-[acyl-carrier-protein] reductase (n-C10:0) (EC 1.1.1.100), encoded by cg0344 and cg0852.
- (R)-3-Hydroxydecanoyl-[acyl-carrier protein] → H2O + trans-Dec-2-enoyl-[acyl-carrier protein] in the cytosol. 3-hydroxyacyl-[acyl-carrier-protein] dehydratase (n-C10:0) (EC 2.3.1.85), encoded by cg0347.
- H+ + Nicotinamide adenine dinucleotide - reduced + trans-Dec-2-enoyl-[acyl-carrier protein] → Decanoyl-ACP (n-C10:0ACP) + Nicotinamide adenine dinucleotide in the cytosol. enoyl-[acyl-carrier-protein] reductase (NADH) (n-C10:0) (EC 1.3.1.9), encoded by cg0825.
- Decanoyl-ACP (n-C10:0ACP) + H+ + Malonyl-[acyl-carrier protein] → 3-Oxododecanoyl-[acyl-carrier protein] + acyl carrier protein + CO2 in the cytosol. 3-oxoacyl-[acyl-carrier-protein] synthase (n-C12:0) (EC 2.3.1.41), encoded by acpS [cg2738] or cg2969 or cg3179.
- 3-Oxododecanoyl-[acyl-carrier protein] + H+ + Nicotinamide adenine dinucleotide phosphate - reduced ⇌ (R)-3-Hydroxydodecanoyl-[acyl-carrier protein] + Nicotinamide adenine dinucleotide phosphate in the cytosol. 3-oxoacyl-[acyl-carrier-protein] reductase (n-C12:0) (EC 1.1.1.100), encoded by cg0344 and cg0852.
- (R)-3-Hydroxydodecanoyl-[acyl-carrier protein] → H2O + trans-Dodec-2-enoyl-[acyl-carrier protein] in the cytosol. 3-hydroxyacyl-[acyl-carrier-protein] dehydratase (n-C12:0) (EC 2.3.1.85), encoded by cg0347.
- H+ + Nicotinamide adenine dinucleotide - reduced + trans-Dodec-2-enoyl-[acyl-carrier protein] → Dodecanoyl-ACP (n-C12:0ACP) + Nicotinamide adenine dinucleotide in the cytosol. enoyl-[acyl-carrier-protein] reductase (NADH) (n-C12:0) (EC 1.3.1.9), encoded by cg0825.
- Dodecanoyl-ACP (n-C12:0ACP) + H+ + Malonyl-[acyl-carrier protein] → 3-Oxotetradecanoyl-[acyl-carrier protein] + acyl carrier protein + CO2 in the cytosol. 3-oxoacyl-[acyl-carrier-protein] synthase (n-C14:0) (EC 2.3.1.41), encoded by acpS [cg2738] or cg2969 or cg3179.
- 3-Oxotetradecanoyl-[acyl-carrier protein] + H+ + Nicotinamide adenine dinucleotide phosphate - reduced ⇌ (R)-3-Hydroxytetradecanoyl-[acyl-carrier protein] + Nicotinamide adenine dinucleotide phosphate in the cytosol. 3-oxoacyl-[acyl-carrier-protein] reductase (n-C14:0) (EC 1.1.1.100), encoded by cg0344 and cg0852.
- (R)-3-Hydroxytetradecanoyl-[acyl-carrier protein] → H2O + trans-Tetradec-2-enoyl-[acyl-carrier protein] in the cytosol. 3-hydroxyacyl-[acyl-carrier-protein] dehydratase (n-C14:0) (EC 2.3.1.85), encoded by cg0347.
- H+ + Nicotinamide adenine dinucleotide - reduced + trans-Tetradec-2-enoyl-[acyl-carrier protein] → Myristoyl-ACP (n-C14:0ACP) + Nicotinamide adenine dinucleotide in the cytosol. enoyl-[acyl-carrier-protein] reductase (NADH) (n-C14:0) (EC 1.3.1.9), encoded by cg0825.
- H+ + Malonyl-[acyl-carrier protein] + Myristoyl-ACP (n-C14:0ACP) → 3-Oxohexadecanoyl-[acyl-carrier protein] + acyl carrier protein + CO2 in the cytosol. 3-oxoacyl-[acyl-carrier-protein] synthase (n-C16:0) (EC 2.3.1.86), encoded by acpS [cg2738] or cg2969 or cg3179.
- 3-Oxohexadecanoyl-[acyl-carrier protein] + H+ + Nicotinamide adenine dinucleotide phosphate - reduced ⇌ R-3-hydroxypalmitoyl-[acyl-carrier protein] + Nicotinamide adenine dinucleotide phosphate in the cytosol. 3-oxoacyl-[acyl-carrier-protein] reductase (n-C16:0) (EC 1.1.1.100), encoded by cg0344 and cg0852.
- R-3-hydroxypalmitoyl-[acyl-carrier protein] → H2O + trans-Hexadec-2-enoyl-[acyl-carrier protein] in the cytosol. 3-hydroxyacyl-[acyl-carrier-protein] dehydratase (n-C16:0) (EC 2.3.1.85), encoded by cg0347.
- H+ + Nicotinamide adenine dinucleotide - reduced + trans-Hexadec-2-enoyl-[acyl-carrier protein] → Nicotinamide adenine dinucleotide + Palmitoyl-ACP (n-C16:0ACP) in the cytosol. enoyl-[acyl-carrier-protein] reductase (NADH) (n-C16:0) (EC 1.3.1.9), encoded by cg0825.
- H+ + Malonyl-[acyl-carrier protein] + Palmitoyl-ACP (n-C16:0ACP) → 3-Oxooctadecanoyl-[acyl-carrier protein] + acyl carrier protein + CO2 in the cytosol. 3-oxoacyl-[acyl-carrier-protein] synthase (n-C18:0) (EC 2.3.1.41), encoded by acpS [cg2738] or cg2969 or cg3179.
- 3-Oxooctadecanoyl-[acyl-carrier protein] + H+ + Nicotinamide adenine dinucleotide phosphate - reduced ⇌ (R)-3-Hydroxyoctadecanoyl-[acyl-carrier protein] + Nicotinamide adenine dinucleotide phosphate in the cytosol. 3-oxoacyl-[acyl-carrier-protein] reductase (n-C18:0) (EC 1.1.1.100), encoded by cg0344 and cg0852.
- (R)-3-Hydroxyoctadecanoyl-[acyl-carrier protein] → H2O + trans-octadec-2-enoyl-[acyl-carrier protein] in the cytosol. 3-hydroxyacyl-[acyl-carrier-protein] dehydratase (n-C18:0) (EC 2.3.1.85), encoded by cg0347.
- H+ + Nicotinamide adenine dinucleotide - reduced + trans-octadec-2-enoyl-[acyl-carrier protein] → Nicotinamide adenine dinucleotide + Octadecanoyl-ACP (n-C18:0ACP) in the cytosol. enoyl-[acyl-carrier-protein] reductase (NADH) (n-C18:0) (EC 1.3.1.9), encoded by cg0825.
- H+ + Nicotinamide adenine dinucleotide phosphate - reduced + trans-octadec-2-enoyl-[acyl-carrier protein] → Nicotinamide adenine dinucleotide phosphate + Octadecanoyl-ACP (n-C18:0ACP) in the cytosol. enoyl-[acyl-carrier-protein] reductase (NADPH) (n-C18:0) (EC 1.3.1.10), encoded by cg0825.
- acyl carrier protein + ATP + tetradecanoate (n-C14:0) → AMP + Myristoyl-ACP (n-C14:0ACP) + Diphosphate in the cytosol. acyl-[acyl-carrier-protein] synthetase (n-C14:0) (EC 6.2.1.20), encoded by acpS [cg2738] or cg2969 or cg3179.
- H2O + Myristoyl-ACP (n-C14:0ACP) → acyl carrier protein + H+ + tetradecanoate (n-C14:0) in the cytosol. fatty-acyl-ACP hydrolase (EC 3.1.2.14), encoded by cg2472 or cg0358.
- acyl carrier protein + ATP + tetradecenoate (n-C14:1) → AMP + Diphosphate + cis-tetradec-7-enoyl-[acyl-carrier protein] (n-C14:1) in the cytosol. acyl-[acyl-carrier-protein] synthetase  (n-C14:1) (EC 6.2.1.20), encoded by acpS [cg2738] or cg2969 or cg3179.
- H+ + Malonyl-[acyl-carrier protein] + cis-tetradec-7-enoyl-[acyl-carrier protein] (n-C14:1) → 3-oxo-cis-palm-9-eoyl-[acyl-carrier protein] + acyl carrier protein + CO2 in the cytosol. 3-oxoacyl-[acyl-carrier-protein] synthase (n-C16:1) (EC 2.3.1.41), encoded by acpS [cg2738] or cg2969 or cg3179.
- 3-oxo-cis-palm-9-eoyl-[acyl-carrier protein] + H+ + Nicotinamide adenine dinucleotide phosphate - reduced → (R)-3-hydroxy-cis-palm-9-eoyl-[acyl-carrier protein] + Nicotinamide adenine dinucleotide phosphate in the cytosol. 3-oxoacyl-[acyl-carrier-protein] reductase (n-C16:1) (EC 1.1.1.100), encoded by cg0344 and cg0852.
- (R)-3-hydroxy-cis-palm-9-eoyl-[acyl-carrier protein] → H2O + trans-3-cis-9-palmitoleoyl-[acyl-carrier protein] in the cytosol. 3-hydroxyacyl-[acyl-carrier-protein] dehydratase (n-C16:1) (EC 2.3.1.85), encoded by cg0347.
- H+ + Nicotinamide adenine dinucleotide - reduced + trans-3-cis-9-palmitoleoyl-[acyl-carrier protein] → cis-hexadec-9-enoyl-[acyl-carrier protein] (n-C16:1) + Nicotinamide adenine dinucleotide in the cytosol. enoyl-[acyl-carrier-protein] reductase (NADH) (n-C16:1) (EC 1.3.1.9), encoded by cg0825.
- H+ + cis-hexadec-9-enoyl-[acyl-carrier protein] (n-C16:1) + Malonyl-[acyl-carrier protein] → 3-oxo-cis-vacc-11-enoyl-[acyl-carrier protein] + acyl carrier protein + CO2 in the cytosol. 3-oxoacyl-[acyl-carrier-protein] synthase (n-C18:1) (EC 2.3.1.179), encoded by acpS [cg2738] or cg2969 or cg3179.
- 3-oxo-cis-vacc-11-enoyl-[acyl-carrier protein] + H+ + Nicotinamide adenine dinucleotide phosphate - reduced → (R)-3-hydroxy-cis-vacc-11-enoyl-[acyl-carrier protein] + Nicotinamide adenine dinucleotide phosphate in the cytosol. 3-oxoacyl-[acyl-carrier-protein] reductase (n-C18:1) (EC 1.1.1.100), encoded by cg0344 and cg0852.
- (R)-3-hydroxy-cis-vacc-11-enoyl-[acyl-carrier protein] → H2O + trans-3-cis-11-vacceoyl-[acyl-carrier protein] in the cytosol. 3-hydroxyacyl-[acyl-carrier-protein] dehydratase (n-C18:1) (EC 2.3.1.85), encoded by cg0347.
- H+ + Nicotinamide adenine dinucleotide - reduced + trans-3-cis-11-vacceoyl-[acyl-carrier protein] → Nicotinamide adenine dinucleotide + cis-octadec-11-enoyl-[acyl-carrier protein] (n-C18:1) in the cytosol. enoyl-[acyl-carrier-protein] reductase (NADH) (n-C18:1) (EC 1.3.1.9), encoded by cg0825.
- H+ + Nicotinamide adenine dinucleotide phosphate - reduced + trans-3-cis-11-vacceoyl-[acyl-carrier protein] → Nicotinamide adenine dinucleotide phosphate + cis-octadec-11-enoyl-[acyl-carrier protein] (n-C18:1) in the cytosol. enoyl-[acyl-carrier-protein] reductase (NADPH) (n-C18:1) (EC 1.3.1.10), encoded by cg0825.
- acyl carrier protein + ATP + Hexadecanoate (n-C16:0) → AMP + Palmitoyl-ACP (n-C16:0ACP) + Diphosphate in the cytosol. acyl-[acyl-carrier-protein] synthetase  (n-C16:0) (EC 6.2.1.20), encoded by acpS [cg2738] or cg2969 or cg3179.
- H2O + Palmitoyl-ACP (n-C16:0ACP) → acyl carrier protein + H+ + Hexadecanoate (n-C16:0) in the cytosol. fatty-acyl-ACP hydrolase (EC 3.1.2.14), encoded by cg2472 or cg0358.
- acyl carrier protein + ATP + Hexadecenoate (n-C16:1) → AMP + cis-hexadec-9-enoyl-[acyl-carrier protein] (n-C16:1) + Diphosphate in the cytosol. acyl-[acyl-carrier-protein] synthetase  (n-C16:1), encoded by acpS [cg2738] or cg2969 or cg3179.
- H2O + cis-hexadec-9-enoyl-[acyl-carrier protein] (n-C16:1) → acyl carrier protein + H+ + Hexadecenoate (n-C16:1) in the cytosol. fatty-acyl-ACP hydrolase (EC 3.1.2.14), encoded by cg2472 or cg0358.
- acyl carrier protein + ATP + octadecenoate (n-C18:1) → AMP + cis-octadec-11-enoyl-[acyl-carrier protein] (n-C18:1) + Diphosphate in the cytosol. acyl-[acyl-carrier-protein] synthetase  (n-C18:1), encoded by acpS [cg2738] or cg2969 or cg3179.
- acyl carrier protein + ATP + octadecanoate (n-C18:0) → AMP + Octadecanoyl-ACP (n-C18:0ACP) + Diphosphate in the cytosol. acyl-[acyl-carrier-protein] synthetase  (n-C18:0) (EC 6.2.1.20), encoded by acpS [cg2738] or cg2969 or cg3179.
- acyl carrier protein + ATP + Dodecanoate (n-C12:0) → AMP + Dodecanoyl-ACP (n-C12:0ACP) + Diphosphate in the cytosol. acyl-[acyl-carrier-protein] synthetase  (n-C12:0) (EC 6.2.1.), encoded by acpS [cg2738] or cg2969 or cg3179.
- Dodecanoyl-ACP (n-C12:0ACP) + H2O → acyl carrier protein + Dodecanoate (n-C12:0) + H+ in the cytosol. fatty-acyl-ACP hydrolase (EC 3.1.2.14), encoded by cg2472 or cg0358.
- acyl carrier protein + ATP + Decanoate (n-C10:0) → AMP + Decanoyl-ACP (n-C10:0ACP) + Diphosphate in the cytosol. acyl-[acyl-carrier-protein] synthetase  (n-C10:0) (EC 6.2.1.20), encoded by acpS [cg2738] or cg2969 or cg3179.
- Decanoyl-ACP (n-C10:0ACP) + H2O → acyl carrier protein + Decanoate (n-C10:0) + H+ in the cytosol. fatty-acyl-ACP hydrolase (EC 3.1.2.14), encoded by cg2472 or cg0358.
- acyl carrier protein + ATP + octanoate (n-C8:0) → AMP + Octanoyl-ACP (n-C8:0ACP) + Diphosphate in the cytosol. acyl-[acyl-carrier-protein] synthetase  (n-C8:0) (EC 6.2.1.20), encoded by acpS [cg2738] or cg2969 or cg3179.
- H2O + Octanoyl-ACP (n-C8:0ACP) → acyl carrier protein + H+ + octanoate (n-C8:0) in the cytosol. fatty-acyl-ACP hydrolase (EC 3.1.2.14), encoded by cg2472 or cg0358.
- H+ + Nicotinamide adenine dinucleotide phosphate - reduced + trans-3-cis-9-palmitoleoyl-[acyl-carrier protein] → cis-hexadec-9-enoyl-[acyl-carrier protein] (n-C16:1) + Nicotinamide adenine dinucleotide phosphate in the cytosol. enoyl-[acyl-carrier-protein] reductase (NADPH) (n-C16:1) (EC 1.3.1.10), encoded by cg0825.
- H2O + cis-tetradec-7-enoyl-[acyl-carrier protein] (n-C14:1) → acyl carrier protein + H+ + tetradecenoate (n-C14:1) in the cytosol. fatty-acyl-ACP hydrolase (EC 3.1.2.14), encoded by cg2472 or cg0358.
- H+ + Nicotinamide adenine dinucleotide phosphate - reduced + trans-Hexadec-2-enoyl-[acyl-carrier protein] → Nicotinamide adenine dinucleotide phosphate + Palmitoyl-ACP (n-C16:0ACP) in the cytosol. enoyl-[acyl-carrier-protein] reductase (NADPH) (n-C16:0) (EC 1.3.1.10), encoded by cg0825.
- H+ + Nicotinamide adenine dinucleotide phosphate - reduced + trans-Tetradec-2-enoyl-[acyl-carrier protein] → Myristoyl-ACP (n-C14:0ACP) + Nicotinamide adenine dinucleotide phosphate in the cytosol. enoyl-[acyl-carrier-protein] reductase (NADPH) (n-C14:0) (EC 1.3.1.10), encoded by cg0825.
- H+ + Nicotinamide adenine dinucleotide phosphate - reduced + trans-Dodec-2-enoyl-[acyl-carrier protein] → Dodecanoyl-ACP (n-C12:0ACP) + Nicotinamide adenine dinucleotide phosphate in the cytosol. enoyl-[acyl-carrier-protein] reductase (NADPH) (n-C12:0) (EC 1.3.1.10), encoded by cg0825.
- H+ + Nicotinamide adenine dinucleotide phosphate - reduced + trans-Dec-2-enoyl-[acyl-carrier protein] → Decanoyl-ACP (n-C10:0ACP) + Nicotinamide adenine dinucleotide phosphate in the cytosol. enoyl-[acyl-carrier-protein] reductase (NADPH) (n-C10:0) (EC 1.3.1.10), encoded by cg0825.
- trans-Dec-2-enoyl-[acyl-carrier protein] ⇌ cis-dec-3-enoyl-[acyl-carrier protein] (n-C10:1) in the cytosol. trans-2-decenoyl-ACP isomerase, no gene assigned.
- cis-dec-3-enoyl-[acyl-carrier protein] (n-C10:1) + H+ + Malonyl-[acyl-carrier protein] → 3-oxo-cis-dodec-5-enoyl-[acyl-carrier protein] + acyl carrier protein + CO2 in the cytosol. 3-oxoacyl-[acyl-carrier-protein] synthase (n-C12:1) (EC 2.3.1.41), encoded by acpS [cg2738] or cg2969 or cg3179.
- 3-oxo-cis-dodec-5-enoyl-[acyl-carrier protein] + H+ + Nicotinamide adenine dinucleotide phosphate - reduced → (R)-3-hydroxy-cis-dodec-5-enoyl-[acyl-carrier protein] + Nicotinamide adenine dinucleotide phosphate in the cytosol. 3-oxoacyl-[acyl-carrier-protein] reductase (n-C12:1) (EC 1.1.1.100), encoded by cg0344 and cg0852.
- (R)-3-hydroxy-cis-dodec-5-enoyl-[acyl-carrier protein] → H2O + trans-3-cis-5-dodecenoyl-[acyl-carrier protein] in the cytosol. 3-hydroxyacyl-[acyl-carrier-protein] dehydratase (n-C12:1) (EC 2.3.1.85), encoded by cg0347.
- H+ + Nicotinamide adenine dinucleotide - reduced + trans-3-cis-5-dodecenoyl-[acyl-carrier protein] → cis-dodec-5-enoyl-[acyl-carrier protein] (n-C12:1) + Nicotinamide adenine dinucleotide in the cytosol. enoyl-[acyl-carrier-protein] reductase (NADH) (n-C12:1) (EC 1.3.1.9), encoded by cg0825.
- cis-dodec-5-enoyl-[acyl-carrier protein] (n-C12:1) + H+ + Malonyl-[acyl-carrier protein] → 3-oxo-cis-myristol-7-eoyl-[acyl-carrier protein] + acyl carrier protein + CO2 in the cytosol. 3-oxoacyl-[acyl-carrier-protein] synthase (n-C14:1) (EC 2.3.1.41), encoded by acpS [cg2738] or cg2969 or cg3179.
- 3-oxo-cis-myristol-7-eoyl-[acyl-carrier protein] + H+ + Nicotinamide adenine dinucleotide phosphate - reduced → (R)-3-hydroxy-cis-myristol-7-eoyl-[acyl-carrier protein] + Nicotinamide adenine dinucleotide phosphate in the cytosol. 3-oxoacyl-[acyl-carrier-protein] reductase (n-C14:1) (EC 1.1.1.100), encoded by cg0344 and cg0852.
- (R)-3-hydroxy-cis-myristol-7-eoyl-[acyl-carrier protein] → H2O + trans-3-cis-7-myristoleoyl-[acyl-carrier protein] in the cytosol. 3-hydroxyacyl-[acyl-carrier-protein] dehydratase (n-C14:1) (EC 2.3.1.85), encoded by cg0347.
- H+ + Nicotinamide adenine dinucleotide - reduced + trans-3-cis-7-myristoleoyl-[acyl-carrier protein] → Nicotinamide adenine dinucleotide + cis-tetradec-7-enoyl-[acyl-carrier protein] (n-C14:1) in the cytosol. enoyl-[acyl-carrier-protein] reductase (NADH) (n-C14:1) (EC 1.3.1.9), encoded by cg0825.
- H+ + Nicotinamide adenine dinucleotide phosphate - reduced + trans-3-cis-7-myristoleoyl-[acyl-carrier protein] → Nicotinamide adenine dinucleotide phosphate + cis-tetradec-7-enoyl-[acyl-carrier protein] (n-C14:1) in the cytosol. enoyl-[acyl-carrier-protein] reductase (NADPH) (n-C14:1) (EC 1.3.1.10), encoded by cg0825.
- H+ + Nicotinamide adenine dinucleotide phosphate - reduced + trans-3-cis-5-dodecenoyl-[acyl-carrier protein] → cis-dodec-5-enoyl-[acyl-carrier protein] (n-C12:1) + Nicotinamide adenine dinucleotide phosphate in the cytosol. enoyl-[acyl-carrier-protein] reductase (NADPH) (n-C12:1) (EC 1.3.1.10), encoded by cg0825.
- H+ + Nicotinamide adenine dinucleotide phosphate - reduced + trans-Oct-2-enoyl-[acyl-carrier protein] → Nicotinamide adenine dinucleotide phosphate + Octanoyl-ACP (n-C8:0ACP) in the cytosol. enoyl-[acyl-carrier-protein] reductase (NADPH) (n-C8:0) (EC 1.3.1.10), encoded by cg0825.
- H+ + Nicotinamide adenine dinucleotide phosphate - reduced + trans-Hex-2-enoyl-[acyl-carrier protein] → Hexanoyl-ACP (n-C6:0ACP) + Nicotinamide adenine dinucleotide phosphate in the cytosol. enoyl-[acyl-carrier-protein] reductase (NADPH) (n-C6:0) (EC 1.3.1.10), encoded by cg0825.
- But-2-enoyl-[acyl-carrier protein] + H+ + Nicotinamide adenine dinucleotide phosphate - reduced → Butyryl-ACP (n-C4:0ACP) + Nicotinamide adenine dinucleotide phosphate in the cytosol. enoyl-[acyl-carrier-protein] reductase (NADPH) (n-C4:0) (EC 1.3.1.10), encoded by cg0825.
- 2 D-Alanine + ATP ⇌ ADP + D-Alanyl-D-alanine + H+ + Phosphate in the cytosol. D-alanine-D-alanine ligase (reversible) (EC 6.3.2.4), encoded by CGL_RS06575 [cg1493].
- D-Alanyl-D-alanine + ATP + UDP-N-acetylmuramoyl-L-alanyl-D-gamma-glutamyl-meso-2,6-diaminopimelate → ADP + H+ + Phosphate + UDP-N-acetylmuramoyl-L-alanyl-D-glutamyl-meso-2,6-diaminopimeloyl-D-alanyl-D-alanine in the cytosol. UDP-N-acetylmuramoyl-L-alanyl-D-glutamyl-meso-2,6-diaminopimeloyl-D-alanyl-D-alanine synthetase (EC 6.3.2.10), encoded by cg2373.
- Undecaprenyl phosphate + UDP-N-acetylmuramoyl-L-alanyl-D-glutamyl-meso-2,6-diaminopimeloyl-D-alanyl-D-alanine ⇌ Undecaprenyl-diphospho-N-acetylmuramoyl-L-alanyl-D-glutamyl-meso-2,6-diaminopimeloyl-D-alanyl-D-alanine + UMP in the cytosol. phospho-N-acetylmuramoyl-pentapeptide-transferase (meso-2,6-diaminopimelate) (EC 2.7.8.13), encoded by mraY [cg2372].
- UDP-N-acetyl-D-glucosamine + Undecaprenyl-diphospho-N-acetylmuramoyl-L-alanyl-D-glutamyl-meso-2,6-diaminopimeloyl-D-alanyl-D-alanine → H+ + Undecaprenyl-diphospho-N-acetylmuramoyl-(N-acetylglucosamine)-L-ala-D-glu-meso-2,6-diaminopimeloyl-D-ala-D-ala + UDP in the cytosol. UDP-N-acetylglucosamine-N-acetylmuramyl-(pentapeptide)pyrophosphoryl-undecaprenol N-acetylglucosamine transferase (EC 2.4.1.227), encoded by cg2369.
- ATP [cytosol] + Coenzyme A [cytosol] + Decanoate (n-C10:0) [extracellular space] + H+ [extracellular space] → AMP [cytosol] + Decanoyl-CoA (n-C10:0CoA) [cytosol] + H+ [cytosol] + Diphosphate [cytosol]. fatty-acid-CoA ligase (decanoate transport via vectoral Co-A coupling) (EC 6.2.1.3), encoded by (cg0480 and cg2521) or 0341.
- ATP [cytosol] + Coenzyme A [cytosol] + Dodecanoate (n-C12:0) [extracellular space] + H+ [extracellular space] → AMP [cytosol] + Dodecanoyl-CoA (n-C12:0CoA) [cytosol] + H+ [cytosol] + Diphosphate [cytosol]. fatty-acid-CoA ligase (dodecanoate transport via vectoral Co-A coupling) (EC 6.2.1.3), encoded by (cg0480 and cg2521) or 0341.
- ATP [cytosol] + Coenzyme A [cytosol] + H+ [extracellular space] + tetradecanoate (n-C14:0) [extracellular space] → AMP [cytosol] + H+ [cytosol] + Diphosphate [cytosol] + Tetradecanoyl-CoA (n-C14:0CoA) [cytosol]. fatty-acid-CoA ligase (tetradecanoate transport via vectoral Co-A coupling) (EC 6.2.1.3), encoded by (cg0480 and cg2521) or 0341.
- ATP [cytosol] + Coenzyme A [cytosol] + H+ [extracellular space] + tetradecenoate (n-C14:1) [extracellular space] → AMP [cytosol] + H+ [cytosol] + Diphosphate [cytosol] + Tetradecenoyl-CoA (n-C14:1CoA) [cytosol]. fatty-acid-CoA ligase (tetradecenoate transport via vectoral Co-A coupling) (EC 6.2.1.3), encoded by (cg0480 and cg2521) or 0341.
- ATP [cytosol] + Coenzyme A [cytosol] + H+ [extracellular space] + Hexadecanoate (n-C16:0) [extracellular space] → AMP [cytosol] + H+ [cytosol] + Palmitoyl-CoA (n-C16:0CoA) [cytosol] + Diphosphate [cytosol]. fatty-acid-CoA ligase (hexadecanoate transport via vectoral Co-A coupling) (EC 6.2.1.3), encoded by (cg0480 and cg2521) or 0341.
- ATP [cytosol] + Coenzyme A [cytosol] + H+ [extracellular space] + Hexadecenoate (n-C16:1) [extracellular space] → AMP [cytosol] + H+ [cytosol] + Hexadecenoyl-CoA (n-C16:1CoA) [cytosol] + Diphosphate [cytosol]. fatty-acid-CoA ligase (hexadecenoate transport via vectoral Co-A coupling) (EC 6.2.1.3), encoded by (cg0480 and cg2521) or 0341.
- ATP [cytosol] + Coenzyme A [cytosol] + H+ [extracellular space] + octadecanoate (n-C18:0) [extracellular space] → AMP [cytosol] + H+ [cytosol] + Diphosphate [cytosol] + Stearoyl-CoA (n-C18:0CoA) [cytosol]. fatty-acid-CoA ligase (octadecanoate transport via vectoral Co-A coupling) (EC 6.2.1.3), encoded by (cg0480 and cg2521) or 0341.
- ATP [cytosol] + Coenzyme A [cytosol] + H+ [extracellular space] + octadecenoate (n-C18:1) [extracellular space] → AMP [cytosol] + H+ [cytosol] + Octadecenoyl-CoA (n-C18:1CoA) [cytosol] + Diphosphate [cytosol]. fatty-acid-CoA ligase (octadecenoate transport via vectoral Co-A coupling) (EC 6.2.1.3), encoded by (cg0480 and cg2521) or 0341.
- ATP [cytosol] + Coenzyme A [cytosol] + H+ [extracellular space] + Hexanoate (n-C6:0) [extracellular space] → AMP [cytosol] + H+ [cytosol] + Hexanoyl-CoA (n-C6:0CoA) [cytosol] + Diphosphate [cytosol]. fatty-acid-CoA ligase (hexanoate transport via vectoral Co-A coupling) (EC 6.2.1.3), encoded by (cg0480 and cg2521) or 0341.
- ATP [cytosol] + Coenzyme A [cytosol] + H+ [extracellular space] + octanoate (n-C8:0) [extracellular space] → AMP [cytosol] + H+ [cytosol] + Octanoyl-CoA (n-C8:0CoA) [cytosol] + Diphosphate [cytosol]. fatty-acid-CoA ligase (octanoate transport via vectoral Co-A coupling) (EC 6.2.1.3), encoded by (cg0480 and cg2521) or 0341.
- Acetyl-CoA + D-Glucosamine 1-phosphate → N-Acetyl-D-glucosamine 1-phosphate + Coenzyme A + H+ in the cytosol. glucosamine-1-phosphate N-acetyltransferase (EC 2.3.1.157), encoded by glmU [cg1076].
- N-Acetyl-D-glucosamine 1-phosphate + H+ + UTP → Diphosphate + UDP-N-acetyl-D-glucosamine in the cytosol. UDP-N-acetylglucosamine diphosphorylase (EC 2.3.1.157), encoded by glmU [cg1076].
- Phosphoenolpyruvate + UDP-N-acetyl-D-glucosamine → Phosphate + UDP-N-acetyl-3-O-(1-carboxyvinyl)-D-glucosamine in the cytosol. UDP-N-acetylglucosamine 1-carboxyvinyltransferase (EC 2.5.1.7), encoded by Cgl0352 or Cgl2558.
- D-Fructose 6-phosphate + L-Glutamine → D-Glucosamine 6-phosphate + L-Glutamate in the cytosol. glutamine-fructose-6-phosphate transaminase (EC 2.6.1.16), encoded by glmS [cg2492].
- D-Glucosamine 1-phosphate ⇌ D-Glucosamine 6-phosphate in the cytosol. phosphoglucosamine mutase (EC 5.4.2.10), encoded by glmM [cg0675].
- D-Glutamate ⇌ L-Glutamate in the cytosol. glutamate racemase (EC 5.1.1.3), encoded by cg2762.
- H2O + 1D-myo-Inositol 1-phosphate → myo-Inositol + Phosphate in the cytosol. myo-inositol 1-phosphatase (EC 3.1.3.25), encoded by cg2090 or cg2298.
- L-Alanine + ATP + UDP-N-acetylmuramate → ADP + H+ + Phosphate + UDP-N-acetylmuramoyl-L-alanine in the cytosol. UDP-N-acetylmuramoyl-L-alanine synthetase (EC 6.3.2.8), encoded by cg2368.
- ATP + D-Glutamate + UDP-N-acetylmuramoyl-L-alanine → ADP + H+ + Phosphate + UDP-N-acetylmuramoyl-L-alanyl-D-glutamate in the cytosol. UDP-N-acetylmuramoyl-L-alanyl-D-glutamate synthetase (EC 6.3.2.9), encoded by cg2371.
- meso-2,6-Diaminoheptanedioate + ATP + UDP-N-acetylmuramoyl-L-alanyl-D-glutamate → ADP + H+ + Phosphate + UDP-N-acetylmuramoyl-L-alanyl-D-gamma-glutamyl-meso-2,6-diaminopimelate in the cytosol. UDP-N-acetylmuramoyl-L-alanyl-D-glutamyl-meso-2,6-diaminopimelate synthetase (EC 6.3.2.13), encoded by cg2374.
- H2O + Undecaprenyl diphosphate → H+ + Phosphate + Undecaprenyl phosphate in the cytosol. undecaprenyl-diphosphatase (EC 3.6.1.27), encoded by CGL_RS07590 [cg1710].
- UDPgalactose → UDP-D-galacto-1,4-furanose in the cytosol. UDPgalactopyranose mutase (EC 5.4.99.9), encoded by cg3196.
- dTTP + D-Glucose 1-phosphate + H+ ⇌ dTDPglucose + Diphosphate in the cytosol. glucose-1-phosphate thymidylyltransferase (EC 2.7.7.24), encoded by cg0401 or cg0849.
- dTDPglucose → dTDP-4-dehydro-6-deoxy-D-glucose + H2O in the cytosol. dTDPglucose 4,6-dehydratase (EC 4.2.1.46), encoded by cg0391 and cg0403 and cg0417.
- D-Glucose 1-phosphate + H+ + UTP ⇌ Diphosphate + UDPglucose in the cytosol. UTP-glucose-1-phosphate uridylyltransferase (irreversible) (EC 2.7.7.9), encoded by cg0442 or cg1004.
- H2O + 2 Nicotinamide adenine dinucleotide + UDPglucose → 3 H+ + 2 Nicotinamide adenine dinucleotide - reduced + UDP-D-glucuronate in the cytosol. UDPglucose 6-dehydrogenase (EC 1.1.1.22), encoded by cg0435 or cg3154.

Genes: cg0347, cg0344, cg0852, acpS, cg2969, cg3179, CGL_RS06575, cg0825, cg2472, cg0358, cg0480, cg2521, 0341, glmU, glmS, cg2762, cg2090, cg2298, glmM, cg0391, cg0403, cg0417, cg2374, Cgl0352, Cgl2558, cg2369, cg2371, cg2368, CGL_RS07590, cg3196, cg0435, cg3154, cg2373, cg0401, cg0849, cg0442, cg1004, mraY

Subsystem: Cell Envelope Biosynthesis